Glycerophospholipid metabolism in an organism or community that the file does not name
Subsystem of SRR9205921.asm1 (Gibbons-Lab/2021_microbiome_course_data), a genome-scale metabolic model of an organism or community that the file does not name. It holds 99 reactions and 16 genes.
The model file names no subsystems; reactions are grouped by the subsystem or pathway that their identifiers have in BiGG, VMH, KEGG or MetaCyc, so a group may be only a fragment of its pathway.

1. 2-acyl-glycerophospho-ethanolamine acyltransferase (n-C14:0) (2AGPEAT140)
   2-Acyl-sn-glycero-3-phosphoethanolamine (n-C14:0) + ATP + Tetradecanoate (n-C14:0) -> AMP + Phosphatidylethanolamine (ditetradecanoyl, n-C14:0) + Diphosphate  (cytosol)
   Genes: k141_27_27

2. 2-acyl-glycerophospho-ethanolamine acyltransferase (n-C16:0) (2AGPEAT160), EC 2.3.1.40
   2-Acyl-sn-glycero-3-phosphoethanolamine (n-C16:0) + ATP + Hexadecanoate (n-C16:0) -> AMP + Phosphatidylethanolamine (dihexadecanoyl, n-C16:0) + Diphosphate  (cytosol)
   Genes: k141_27_27

3. 2-acyl-glycerophospho-ethanolamine acyltransferase (n-C18:0) (2AGPEAT180), EC 2.3.1.40
   2-Acyl-sn-glycero-3-phosphoethanolamine (n-C18:0) + ATP + Octadecanoate (n-C18:0) -> AMP + Phosphatidylethanolamine (dioctadecanoyl, n-C18:0) + Diphosphate  (cytosol)
   Genes: k141_27_27

4. 2-acyl-glycerophospho-ethanolamine acyltransferase (n-C18:1) (2AGPEAT181)
   2-Acyl-sn-glycero-3-phosphoethanolamine (n-C18:1) + ATP + Octadecenoate (n-C18:1) -> AMP + Phosphatidylethanolamine (dioctadec-11-enoyl, n-C18:1) + Diphosphate  (cytosol)
   Genes: k141_27_27

5. 2-acyl-glycerophospho-glycerol acyltransferase (n-C18:1) (2AGPGAT181)
   2-Acyl-sn-glycero-3-phosphoglycerol (n-C18:1) + ATP + Octadecenoate (n-C18:1) -> AMP + Phosphatidylglycerol (dioctadec-11-enoyl, n-C18:1) + Diphosphate  (cytosol)
   Genes: k141_27_27

6. Acyl-(acyl carrier protein):phosphate acyltransferase (C12:0) (ACPPAT120)
   Dodecanoyl-ACP (n-C12:0ACP) + H+ + Phosphate -> Acyl carrier protein + Dodecanoly-phosphate (n-C12:0)  (cytosol)
   Genes: k141_90_24

7. Acylphosphatase (C12:0) (APH120)
   Dodecanoly-phosphate (n-C12:0) + H2O -> Dodecanoate (n-C12:0) + 2 H+ + Phosphate  (cytosol)

8. 2-acyl-glycerophospho-ethanolamine acyltransferase (n-C12:0) (2AGPEAT120)
   2-Acyl-sn-glycero-3-phosphoethanolamine (n-C12:0) + ATP + Dodecanoate (n-C12:0) -> AMP + Phosphatidylethanolamine (didodecanoyl, n-C12:0) + Diphosphate  (cytosol)
   Genes: k141_27_27

9. Acyl-(acyl carrier protein):phosphate acyltransferase (C14:1) (ACPPAT141)
   H+ + Phosphate + Cis-tetradec-7-enoyl-[acyl-carrier protein] (n-C14:1) -> Acyl carrier protein + Tetradecanoyl-phosphate (n-C14:1)  (cytosol)
   Genes: k141_90_24

10. Acylphosphatase (C14:1) (APH141)
   H2O + Tetradecanoyl-phosphate (n-C14:1) -> 2 H+ + Phosphate + Tetradecenoate (n-C14:1)  (cytosol)

11. 2-acyl-glycerophospho-ethanolamine acyltransferase (n-C14:1) (2AGPEAT141)
   2-Acyl-sn-glycero-3-phosphoethanolamine (n-C14:1) + ATP + Tetradecenoate (n-C14:1) -> AMP + Phosphatidylethanolamine (ditetradec-7-enoyl, n-C14:1) + Diphosphate  (cytosol)
   Genes: k141_27_27

12. Acyl-(acyl carrier protein):phosphate acyltransferase (C16:1) (ACPPAT161)
   H+ + Cis-hexadec-9-enoyl-[acyl-carrier protein] (n-C16:1) + Phosphate -> Acyl carrier protein + Hexadecanoyl-phosphate (n-C16:1)  (cytosol)
   Genes: k141_90_24

13. Acylphosphatase (C16:1) (APH161)
   H2O + Hexadecanoyl-phosphate (n-C16:1) -> 2 H+ + Hexadecenoate (n-C16:1) + Phosphate  (cytosol)

14. 2-acyl-glycerophospho-ethanolamine acyltransferase (n-C16:1) (2AGPEAT161)
   2-Acyl-sn-glycero-3-phosphoethanolamine (n-C16:1) + ATP + Hexadecenoate (n-C16:1) -> AMP + Phosphatidylethanolamine (dihexadec-9enoyl, n-C16:1) + Diphosphate  (cytosol)
   Genes: k141_27_27

15. Diacylglycerol kinase (n-C12:0) (DAGK120)
   1,2-Diacyl-sn-glycerol (didodecanoyl, n-C12:0) + ATP -> ADP + H+ + 1,2-didodecanoyl-sn-glycerol 3-phosphate  (cytosol)
   Genes: k141_69_90 or k141_72_21

16. CDP-diacylglycerol synthetase (n-C12:0) (DASYN120), EC 2.7.7.41
   CTP + H+ + 1,2-didodecanoyl-sn-glycerol 3-phosphate -> CDP-1,2-didodecanoylglycerol + Diphosphate  (cytosol)
   Genes: k141_138_121

17. Phosphatidylglycerol synthase (n-C12:0) (PGSA120), EC 2.7.8.5
   CDP-1,2-didodecanoylglycerol + Glycerol 3-phosphate -> CMP + H+ + Phosphatidylglycerophosphate (didodecanoyl, n-C12:0)  (cytosol)

18. Phosphatidylglycerol phosphate phosphatase (n-C14:0) (PGPP120), EC 3.1.3.27
   H2O + Phosphatidylglycerophosphate (didodecanoyl, n-C12:0) -> Phosphatidylglycerol (didodecanoyl, n-C12:0) + Phosphate  (cytosol)
   Genes: k141_88_45

19. Phosphatidylserine syntase (n-C12:0) (PSSA120), EC 2.7.8.8
   CDP-1,2-didodecanoylglycerol + L-Serine -> CMP + H+ + Phosphatidylserine (didodecanoyl, n-C12:0)  (cytosol)
   Genes: k141_86_30 or k141_88_43

20. Phosphatidylserine decarboxylase (n-C12:0) (PSD120), EC 4.1.1.65
   H+ + Phosphatidylserine (didodecanoyl, n-C12:0) -> CO2 + Phosphatidylethanolamine (didodecanoyl, n-C12:0)  (cytosol)
   Genes: k141_86_29

21. Diacylglycerol kinase (n-C14:0) (DAGK140)
   1,2-Diacyl-sn-glycerol (ditetradecanoyl, n-C14:0) + ATP -> ADP + H+ + 1,2-ditetradecanoyl-sn-glycerol 3-phosphate  (cytosol)
   Genes: k141_69_90 or k141_72_21

22. CDP-diacylglycerol synthetase (n-C14:0) (DASYN140), EC 2.7.7.41
   CTP + H+ + 1,2-ditetradecanoyl-sn-glycerol 3-phosphate -> CDP-1,2-ditetradecanoylglycerol + Diphosphate  (cytosol)
   Genes: k141_138_121

23. Phosphatidylglycerol synthase (n-C14:0) (PGSA140)
   CDP-1,2-ditetradecanoylglycerol + Glycerol 3-phosphate -> CMP + H+ + Phosphatidylglycerophosphate (ditetradecanoyl, n-C14:0)  (cytosol)

24. Phosphatidylglycerol phosphate phosphatase (n-C14:0) (PGPP140)
   H2O + Phosphatidylglycerophosphate (ditetradecanoyl, n-C14:0) -> Phosphatidylglycerol (ditetradecanoyl, n-C14:0) + Phosphate  (cytosol)
   Genes: k141_88_45

25. Diacylglycerol kinase (n-C16:0) (DAGK160), EC 2.7.1.107
   1,2-Diacyl-sn-glycerol (dihexadecanoyl, n-C16:0) + ATP -> ADP + H+ + 1,2-dihexadecanoyl-sn-glycerol 3-phosphate  (cytosol)
   Genes: k141_69_90 or k141_72_21

26. CDP-diacylglycerol synthetase (n-C16:0) (DASYN160), EC 2.7.7.41
   CTP + H+ + 1,2-dihexadecanoyl-sn-glycerol 3-phosphate -> CDP-1,2-dihexadecanoylglycerol + Diphosphate  (cytosol)
   Genes: k141_138_121

27. CLS
   CDP-1,2-dihexadecanoylglycerol + Phosphatidylglycerol (dihexadecanoyl, n-C16:0) <-> Cardiolipin (tetrahexadecanoyl, n-C16:0) + CMP + H+  (cytosol)

28. Cardiolipin synthase (n-C16:0) (CLPNS160)
   2 Phosphatidylglycerol (dihexadecanoyl, n-C16:0) <-> Cardiolipin (tetrahexadecanoyl, n-C16:0) + Glycerol  (cytosol)
   Genes: k141_138_167

29. Phosphatidylglycerol synthase (n-C16:0) (PGSA160), EC 2.7.8.5
   CDP-1,2-dihexadecanoylglycerol + Glycerol 3-phosphate -> CMP + H+ + Phosphatidylglycerophosphate (dihexadecanoyl, n-C16:0)  (cytosol)
   Genes: k141_88_43

30. Phosphatidylglycerol phosphate phosphatase (n-C16:0) (PGPP160), EC 3.1.3.27
   H2O + Phosphatidylglycerophosphate (dihexadecanoyl, n-C16:0) -> Phosphatidylglycerol (dihexadecanoyl, n-C16:0) + Phosphate  (cytosol)
   Genes: k141_69_90 or k141_88_45

31. Diacylglycerol kinase (n-C16:1) (DAGK161)
   1,2-Diacyl-sn-glycerol (dihexadec-9-enoyl, n-C16:1) + ATP -> ADP + H+ + 1,2-dihexadec-9-enoyl-sn-glycerol 3-phosphate  (cytosol)
   Genes: k141_69_90 or k141_72_21

32. CDP-diacylglycerol synthetase (n-C16:1) (DASYN161), EC 2.7.7.41
   CTP + H+ + 1,2-dihexadec-9-enoyl-sn-glycerol 3-phosphate -> CDP-1,2-dihexadec-9-enoylglycerol + Diphosphate  (cytosol)
   Genes: k141_138_121

33. Phosphatidylglycerol synthase (n-C16:1) (PGSA161), EC 2.7.8.5
   CDP-1,2-dihexadec-9-enoylglycerol + Glycerol 3-phosphate -> CMP + H+ + Phosphatidylglycerophosphate (dihexadec-9-enoyl, n-C16:1)  (cytosol)

34. Phosphatidylglycerol phosphate phosphatase (n-C16:1) (PGPP161), EC 3.1.3.27
   H2O + Phosphatidylglycerophosphate (dihexadec-9-enoyl, n-C16:1) -> Phosphatidylglycerol (dihexadec-9-enoyl, n-C16:1) + Phosphate  (cytosol)
   Genes: k141_88_45

35. Phosphatidylserine syntase (n-C16:1) (PSSA161), EC 2.7.8.8
   CDP-1,2-dihexadec-9-enoylglycerol + L-Serine -> CMP + H+ + Phosphatidylserine (dihexadec-9-enoyl, n-C16:1)  (cytosol)
   Genes: k141_86_30 or k141_88_43

36. Phosphatidylserine decarboxylase (n-C16:1) (PSD161), EC 4.1.1.65
   H+ + Phosphatidylserine (dihexadec-9-enoyl, n-C16:1) -> CO2 + Phosphatidylethanolamine (dihexadec-9enoyl, n-C16:1)  (cytosol)
   Genes: k141_86_29

37. Diacylglycerol kinase (n-C18:0) (DAGK180)
   1,2-Diacyl-sn-glycerol (dioctadecanoyl, n-C18:0) + ATP -> ADP + H+ + 1,2-dioctadecanoyl-sn-glycerol 3-phosphate  (cytosol)
   Genes: k141_69_90 or k141_72_21

38. CDP-diacylglycerol synthetase (n-C18:0) (DASYN180), EC 2.7.7.41
   CTP + H+ + 1,2-dioctadecanoyl-sn-glycerol 3-phosphate -> CDP-1,2-dioctadecanoylglycerol + Diphosphate  (cytosol)
   Genes: k141_138_121

39. Phosphatidylglycerol synthase (n-C18:0) (PGSA180), EC 2.7.8.5
   CDP-1,2-dioctadecanoylglycerol + Glycerol 3-phosphate -> CMP + H+ + Phosphatidylglycerophosphate (dioctadecanoyl, n-C18:0)  (cytosol)

40. Phosphatidylglycerol phosphate phosphatase (n-C18:0) (PGPP180), EC 3.1.3.27
   H2O + Phosphatidylglycerophosphate (dioctadecanoyl, n-C18:0) -> Phosphatidylglycerol (dioctadecanoyl, n-C18:0) + Phosphate  (cytosol)
   Genes: k141_88_45

41. Diacylglycerol kinase (n-C18:1) (DAGK181)
   1,2-Diacyl-sn-glycerol (dioctadec-11-enoyl, n-C18:1) + ATP -> ADP + H+ + 1,2-dioctadec-11-enoyl-sn-glycerol 3-phosphate  (cytosol)
   Genes: k141_69_90 or k141_72_21

42. CDP-diacylglycerol synthetase (n-C18:1) (DASYN181), EC 2.7.7.41
   CTP + H+ + 1,2-dioctadec-11-enoyl-sn-glycerol 3-phosphate -> CDP-1,2-dioctadec-11-enoylglycerol + Diphosphate  (cytosol)
   Genes: k141_138_121

43. Phosphatidylglycerol synthase (n-C18:1) (PGSA181), EC 2.7.8.5
   CDP-1,2-dioctadec-11-enoylglycerol + Glycerol 3-phosphate -> CMP + H+ + Phosphatidylglycerophosphate (dioctadec-11-enoyl, n-C18:1)  (cytosol)

44. Phosphatidylglycerol phosphate phosphatase (n-C18:1) (PGPP181), EC 3.1.3.27
   H2O + Phosphatidylglycerophosphate (dioctadec-11-enoyl, n-C18:1) -> Phosphatidylglycerol (dioctadec-11-enoyl, n-C18:1) + Phosphate  (cytosol)
   Genes: k141_88_45

45. Glycerol 3 phosphate dehydrogenase  NAD (G3PD1ir), EC 1.1.1.8, 1.1.1.94
   Dihydroxyacetone phosphate + H+ + NADH <-> Glycerol 3-phosphate + NAD+  (cytosol)
   Genes: k141_108_54

46. Glycerol-3-phosphate acyltransferase (C12:0) (G3PAT120), EC 2.3.1.15
   Dodecanoyl-ACP (n-C12:0ACP) + Glycerol 3-phosphate -> 1-dodecanoyl-sn-glycerol 3-phosphate + Acyl carrier protein  (cytosol)
   Genes: k141_90_24

47. 1-tetradecanoyl-sn-glycerol 3-phosphate O-acyltransferase (n-C12:0) (AGPAT120), EC 2.3.1.51
   1-dodecanoyl-sn-glycerol 3-phosphate + Dodecanoyl-ACP (n-C12:0ACP) -> Acyl carrier protein + 1,2-didodecanoyl-sn-glycerol 3-phosphate  (cytosol)
   Genes: k141_88_14

48. Glycerol-3-phosphate acyltransferase (C14:1) (G3PAT141), EC 2.3.1.15
   Glycerol 3-phosphate + Cis-tetradec-7-enoyl-[acyl-carrier protein] (n-C14:1) -> 1-tetradec-7-enoyl-sn-glycerol 3-phosphate + Acyl carrier protein  (cytosol)
   Genes: k141_90_24

49. 1-tetradec-7-enoyl-sn-glycerol 3-phosphate O-acyltransferase (n-C14:1) (AGPAT141), EC 2.3.1.51
   1-tetradec-7-enoyl-sn-glycerol 3-phosphate + Cis-tetradec-7-enoyl-[acyl-carrier protein] (n-C14:1) -> Acyl carrier protein + 1,2-ditetradec-7-enoyl-sn-glycerol 3-phosphate  (cytosol)
   Genes: k141_88_14

50. CDP-diacylglycerol synthetase (n-C14:1) (DASYN141), EC 2.7.7.41
   CTP + H+ + 1,2-ditetradec-7-enoyl-sn-glycerol 3-phosphate -> CDP-1,2-ditetradec-7-enoylglycerol + Diphosphate  (cytosol)
   Genes: k141_138_121

51. Phosphatidylglycerol synthase (n-C14:1) (PGSA141)
   CDP-1,2-ditetradec-7-enoylglycerol + Glycerol 3-phosphate -> CMP + H+ + Phosphatidylglycerophosphate (ditetradec-7-enoyl, n-C14:1)  (cytosol)

52. Phosphatidylglycerol phosphate phosphatase (n-C14:1) (PGPP141)
   H2O + Phosphatidylglycerophosphate (ditetradec-7-enoyl, n-C14:1) -> Phosphatidylglycerol (ditetradec-7-enoyl, n-C14:1) + Phosphate  (cytosol)
   Genes: k141_88_45

53. Phosphatidylserine syntase (n-C14:1) (PSSA141)
   CDP-1,2-ditetradec-7-enoylglycerol + L-Serine -> CMP + H+ + Phosphatidylserine (ditetradec-7-enoyl, n-C14:1)  (cytosol)
   Genes: k141_86_30 or k141_88_43

54. Phosphatidylserine decarboxylase (n-C14:1) (PSD141)
   H+ + Phosphatidylserine (ditetradec-7-enoyl, n-C14:1) -> CO2 + Phosphatidylethanolamine (ditetradec-7-enoyl, n-C14:1)  (cytosol)
   Genes: k141_86_29

55. Glycerol-3-phosphate acyltransferase (C16:1) (G3PAT161), EC 2.3.1.15
   Glycerol 3-phosphate + Cis-hexadec-9-enoyl-[acyl-carrier protein] (n-C16:1) -> 1-hexadec-9-enoyl-sn-glycerol 3-phosphate + Acyl carrier protein  (cytosol)
   Genes: k141_90_24

56. 1-hexadec-7-enoyl-sn-glycerol 3-phosphate O-acyltransferase (n-C16:1) (AGPAT161), EC 2.3.1.51
   1-hexadec-9-enoyl-sn-glycerol 3-phosphate + Cis-hexadec-9-enoyl-[acyl-carrier protein] (n-C16:1) -> Acyl carrier protein + 1,2-dihexadec-9-enoyl-sn-glycerol 3-phosphate  (cytosol)
   Genes: k141_88_14

57. Glycerophosphodiester phosphodiesterase (Glycerophosphoglycerol) (GPDDA4), EC 3.1.4.46
   Glycerophosphoglycerol + H2O -> Glycerol 3-phosphate + Glycerol + H+  (cytosol)
   Genes: k141_69_73 or k141_69_74

58. Glycerophosphodiester phosphodiesterase (Glycerophosphoinositol) (GPDDA5), EC 3.1.4.44
   Sn-Glycero-3-phospho-1-inositol + H2O -> Glycerol 3-phosphate + H+ + Myo-Inositol  (cytosol)
   Genes: k141_66_18 or k141_69_73 or k141_69_74

59. Lysophospholipase L2 (2-acylglycerophosphoethanolamine, n-C12:0) (LPLIPAL2E120)
   2-Acyl-sn-glycero-3-phosphoethanolamine (n-C12:0) + H2O -> Dodecanoate (n-C12:0) + Sn-Glycero-3-phosphoethanolamine + H+  (cytosol)

60. Glycerophosphodiester phosphodiesterase (Glycerophosphoethanolamine) (GPDDA2), EC 3.1.4.2, 3.1.4.46
   Sn-Glycero-3-phosphoethanolamine + H2O -> Ethanolamine + Glycerol 3-phosphate + H+  (cytosol)
   Genes: k141_66_18 or k141_69_73 or k141_69_74

61. Lysophospholipase L2 (2-acylglycerophosphoethanolamine, n-C14:1) (LPLIPAL2E141)
   2-Acyl-sn-glycero-3-phosphoethanolamine (n-C14:1) + H2O -> Sn-Glycero-3-phosphoethanolamine + H+ + Tetradecenoate (n-C14:1)  (cytosol)

62. Lysophospholipase L2 (2-acylglycerophosphoethanolamine, n-C16:1) (LPLIPAL2E161)
   2-Acyl-sn-glycero-3-phosphoethanolamine (n-C16:1) + H2O -> Sn-Glycero-3-phosphoethanolamine + H+ + Hexadecenoate (n-C16:1)  (cytosol)

63. Phosphatidylglycerol phosphate phosphatase (periplasm, n-C14:0) (PGPP120pp), EC 3.1.3.27
   H2O + Phosphatidylglycerophosphate (didodecanoyl, n-C12:0) -> Phosphatidylglycerol (didodecanoyl, n-C12:0) + Phosphate  (periplasm)
   Genes: k141_88_45

64. Cardiolipin synthase (periplasmic, n-C12:0) (CLPNS120pp)
   2 Phosphatidylglycerol (didodecanoyl, n-C12:0) <-> Cardiolipin (tetradodecanoyl, n-C12:0) + Glycerol  (periplasm)
   Genes: k141_129_41 or k141_138_167

65. Cardiolipin hydrolase (periplasm, n-C12:0) (CLPNH120pp)
   Cardiolipin (tetradodecanoyl, n-C12:0) + H2O -> H+ + 1,2-didodecanoyl-sn-glycerol 3-phosphate + Phosphatidylglycerol (didodecanoyl, n-C12:0)  (periplasm)

66. Phosphatidate phosphatase (periplasmic, n-C12:0) (PAPA120pp)
   H2O + 1,2-didodecanoyl-sn-glycerol 3-phosphate -> 1,2-Diacyl-sn-glycerol (didodecanoyl, n-C12:0) + Phosphate  (periplasm)

67. Cardiolipin synthase (periplasmic, n-C14:0) (CLPNS140pp)
   2 Phosphatidylglycerol (ditetradecanoyl, n-C14:0) <-> Cardiolipin (tetratetradecanoyl, n-C14:0) + Glycerol  (periplasm)
   Genes: k141_129_41 or k141_138_167

68. Cardiolipin hydrolase (periplasm, n-C14:0) (CLPNH140pp)
   Cardiolipin (tetratetradecanoyl, n-C14:0) + H2O -> H+ + 1,2-ditetradecanoyl-sn-glycerol 3-phosphate + Phosphatidylglycerol (ditetradecanoyl, n-C14:0)  (periplasm)

69. Phosphatidate phosphatase (periplasmic, n-C14:0) (PAPA140pp)
   H2O + 1,2-ditetradecanoyl-sn-glycerol 3-phosphate -> 1,2-Diacyl-sn-glycerol (ditetradecanoyl, n-C14:0) + Phosphate  (periplasm)

70. Cardiolipin synthase (periplasmic, n-C14:1) (CLPNS141pp)
   2 Phosphatidylglycerol (ditetradec-7-enoyl, n-C14:1) <-> Cardiolipin (tetratetradec-7-enoyl, n-C14:1) + Glycerol  (periplasm)
   Genes: k141_129_41 or k141_138_167

71. Cardiolipin hydrolase (periplasm, n-C14:1) (CLPNH141pp)
   Cardiolipin (tetratetradec-7-enoyl, n-C14:1) + H2O -> H+ + 1,2-ditetradec-7-enoyl-sn-glycerol 3-phosphate + Phosphatidylglycerol (ditetradec-7-enoyl, n-C14:1)  (periplasm)

72. Phospholipase A2 (phosphatidate, n-C14:1) (periplasm) (PLIPA2A141pp), EC 3.1.1.4
   H2O + 1,2-ditetradec-7-enoyl-sn-glycerol 3-phosphate -> 1-tetradec-7-enoyl-sn-glycerol 3-phosphate + H+ + Tetradecenoate (n-C14:1)  (periplasm)

73. Lysophospholipase L1 (2-acylglycerophosphotidate, n-C14:1) (periplasm) (LPLIPAL1A141pp), EC 3.1.1.5
   1-tetradec-7-enoyl-sn-glycerol 3-phosphate + H2O -> Glycerol 3-phosphate + H+ + Tetradecenoate (n-C14:1)  (periplasm)

74. Cardiolipin synthase (periplasmic, n-C16:0) (CLPNS160pp)
   2 Phosphatidylglycerol (dihexadecanoyl, n-C16:0) <-> Cardiolipin (tetrahexadecanoyl, n-C16:0) + Glycerol  (periplasm)
   Genes: k141_129_41 or k141_138_167

75. Cardiolipin hydrolase (periplasm, n-C16:0) (CLPNH160pp)
   Cardiolipin (tetrahexadecanoyl, n-C16:0) + H2O -> H+ + 1,2-dihexadecanoyl-sn-glycerol 3-phosphate + Phosphatidylglycerol (dihexadecanoyl, n-C16:0)  (periplasm)

76. Phosphatidate phosphatase (periplasmic, n-C16:0) (PAPA160pp), EC 3.1.3.4
   H2O + 1,2-dihexadecanoyl-sn-glycerol 3-phosphate -> 1,2-Diacyl-sn-glycerol (dihexadecanoyl, n-C16:0) + Phosphate  (periplasm)

77. Cardiolipin synthase (periplasmic, n-C16:1) (CLPNS161pp)
   2 Phosphatidylglycerol (dihexadec-9-enoyl, n-C16:1) <-> Cardiolipin (tetrahexadec-9-enoyl, n-C16:1) + Glycerol  (periplasm)
   Genes: k141_129_41 or k141_138_167

78. Cardiolipin hydrolase (periplasm, n-C16:1) (CLPNH161pp)
   Cardiolipin (tetrahexadec-9-enoyl, n-C16:1) + H2O -> H+ + 1,2-dihexadec-9-enoyl-sn-glycerol 3-phosphate + Phosphatidylglycerol (dihexadec-9-enoyl, n-C16:1)  (periplasm)

79. Phosphatidate phosphatase (periplasmic, n-C16:1) (PAPA161pp)
   H2O + 1,2-dihexadec-9-enoyl-sn-glycerol 3-phosphate -> 1,2-Diacyl-sn-glycerol (dihexadec-9-enoyl, n-C16:1) + Phosphate  (periplasm)

80. Cardiolipin synthase (periplasmic, n-C18:0) (CLPNS180pp)
   2 Phosphatidylglycerol (dioctadecanoyl, n-C18:0) <-> Cardiolipin (tetraoctadecanoyl, n-C18:0) + Glycerol  (periplasm)
   Genes: k141_129_41 or k141_138_167

81. Cardiolipin hydrolase (periplasm, n-C18:0) (CLPNH180pp)
   Cardiolipin (tetraoctadecanoyl, n-C18:0) + H2O -> H+ + 1,2-dioctadecanoyl-sn-glycerol 3-phosphate + Phosphatidylglycerol (dioctadecanoyl, n-C18:0)  (periplasm)

82. Phosphatidate phosphatase (periplasmic, n-C18:0) (PAPA180pp)
   H2O + 1,2-dioctadecanoyl-sn-glycerol 3-phosphate -> 1,2-Diacyl-sn-glycerol (dioctadecanoyl, n-C18:0) + Phosphate  (periplasm)

83. Cardiolipin synthase (periplasmic, n-C18:1) (CLPNS181pp)
   2 Phosphatidylglycerol (dioctadec-11-enoyl, n-C18:1) <-> Cardiolipin (tetraoctadec-11-enoyl, n-C18:1) + Glycerol  (periplasm)
   Genes: k141_129_41 or k141_138_167

84. Cardiolipin hydrolase (periplasm, n-C18:1) (CLPNH181pp)
   Cardiolipin (tetraoctadec-11-enoyl, n-C18:1) + H2O -> H+ + 1,2-dioctadec-11-enoyl-sn-glycerol 3-phosphate + Phosphatidylglycerol (dioctadec-11-enoyl, n-C18:1)  (periplasm)

85. Phosphatidate phosphatase (periplasmic, n-C18:1) (PAPA181pp)
   H2O + 1,2-dioctadec-11-enoyl-sn-glycerol 3-phosphate -> 1,2-Diacyl-sn-glycerol (dioctadec-11-enoyl, n-C18:1) + Phosphate  (periplasm)

86. Phospholipase A1 (phosphatidylglycerol, n-C18:1) (periplasm) (PLIPA1G181pp)
   H2O + Phosphatidylglycerol (dioctadec-11-enoyl, n-C18:1) -> 2-Acyl-sn-glycero-3-phosphoglycerol (n-C18:1) + H+ + Octadecenoate (n-C18:1)  (periplasm)

87. Phosphatidylglycerol phosphate phosphatase (periplasm, n-C14:0) (PGPP140pp)
   H2O + Phosphatidylglycerophosphate (ditetradecanoyl, n-C14:0) -> Phosphatidylglycerol (ditetradecanoyl, n-C14:0) + Phosphate  (periplasm)
   Genes: k141_88_45

88. Phosphatidylglycerol phosphate phosphatase (periplasm, n-C14:1) (PGPP141pp)
   H2O + Phosphatidylglycerophosphate (ditetradec-7-enoyl, n-C14:1) -> Phosphatidylglycerol (ditetradec-7-enoyl, n-C14:1) + Phosphate  (periplasm)
   Genes: k141_88_45

89. Phosphatidylglycerol phosphate phosphatase (periplasm, n-C16:0) (PGPP160pp), EC 3.1.3.27
   H2O + Phosphatidylglycerophosphate (dihexadecanoyl, n-C16:0) -> Phosphatidylglycerol (dihexadecanoyl, n-C16:0) + Phosphate  (periplasm)
   Genes: k141_88_45

90. Phosphatidylglycerol phosphate phosphatase (periplasm, n-C16:1) (PGPP161pp), EC 3.1.3.27
   H2O + Phosphatidylglycerophosphate (dihexadec-9-enoyl, n-C16:1) -> Phosphatidylglycerol (dihexadec-9-enoyl, n-C16:1) + Phosphate  (periplasm)
   Genes: k141_88_45

91. Phosphatidylglycerol phosphate phosphatase (periplasm, n-C18:0) (PGPP180pp), EC 3.1.3.27
   H2O + Phosphatidylglycerophosphate (dioctadecanoyl, n-C18:0) -> Phosphatidylglycerol (dioctadecanoyl, n-C18:0) + Phosphate  (periplasm)
   Genes: k141_88_45

92. Phosphatidylglycerol phosphate phosphatase (periplasm, n-C18:1) (PGPP181pp), EC 3.1.3.27
   H2O + Phosphatidylglycerophosphate (dioctadec-11-enoyl, n-C18:1) -> Phosphatidylglycerol (dioctadec-11-enoyl, n-C18:1) + Phosphate  (periplasm)
   Genes: k141_88_45

93. Phospholipase A1 (phosphatidylethanolamine, n-C12:0) (periplasm) (PLIPA1E120pp)
   H2O + Phosphatidylethanolamine (didodecanoyl, n-C12:0) -> 2-Acyl-sn-glycero-3-phosphoethanolamine (n-C12:0) + Dodecanoate (n-C12:0) + H+  (periplasm)

94. Phospholipase A1 (phosphatidylethanolamine, n-C14:0) (periplasm) (PLIPA1E140pp)
   H2O + Phosphatidylethanolamine (ditetradecanoyl, n-C14:0) -> 2-Acyl-sn-glycero-3-phosphoethanolamine (n-C14:0) + H+ + Tetradecanoate (n-C14:0)  (periplasm)

95. Phospholipase A1 (phosphatidylethanolamine, n-C14:1) (periplasm) (PLIPA1E141pp)
   H2O + Phosphatidylethanolamine (ditetradec-7-enoyl, n-C14:1) -> 2-Acyl-sn-glycero-3-phosphoethanolamine (n-C14:1) + H+ + Tetradecenoate (n-C14:1)  (periplasm)

96. Phospholipase A1 (phosphatidylethanolamine, n-C16:0) (periplasm) (PLIPA1E160pp), EC 3.1.1.32
   H2O + Phosphatidylethanolamine (dihexadecanoyl, n-C16:0) -> 2-Acyl-sn-glycero-3-phosphoethanolamine (n-C16:0) + H+ + Hexadecanoate (n-C16:0)  (periplasm)

97. Phospholipase A1 (phosphatidylethanolamine, n-C16:1) (periplasm) (PLIPA1E161pp)
   H2O + Phosphatidylethanolamine (dihexadec-9enoyl, n-C16:1) -> 2-Acyl-sn-glycero-3-phosphoethanolamine (n-C16:1) + H+ + Hexadecenoate (n-C16:1)  (periplasm)

98. Phospholipase A1 (phosphatidylethanolamine, n-C18:0) (periplasm) (PLIPA1E180pp), EC 3.1.1.32
   H2O + Phosphatidylethanolamine (dioctadecanoyl, n-C18:0) -> 2-Acyl-sn-glycero-3-phosphoethanolamine (n-C18:0) + H+ + Octadecanoate (n-C18:0)  (periplasm)

99. Phospholipase A1 (phosphatidylethanolamine, n-C18:1) (periplasm) (PLIPA1E181pp)
   H2O + Phosphatidylethanolamine (dioctadec-11-enoyl, n-C18:1) -> 2-Acyl-sn-glycero-3-phosphoethanolamine (n-C18:1) + H+ + Octadecenoate (n-C18:1)  (periplasm)

Genes: k141_27_27, k141_90_24, k141_88_14, k141_129_41, k141_138_167, k141_69_90, k141_72_21, k141_138_121, k141_108_54, k141_66_18, k141_69_73, k141_69_74, k141_88_45, k141_88_43, k141_86_29, k141_86_30